A KEGG organism pathway
Organism: Synechococcus sp. KORDI-49 (Prokaryotes > Bacteria > Cyanobacteriota > Synechococcus)
Derived from the reference map by orthology, which does not show that the pathway is active here.

## Genes
- KR49_06520: hypothetical protein [K11003]
- KR49_09335: hypothetical protein [K11003]
- KR49_09925: hypothetical protein [K11003]
- KR49_06515: hypothetical protein [K11004]
- KR49_09920: peptidase C39 [K11004]
- KR49_02995: preprotein translocase subunit SecD [K03072]
- KR49_02990: preprotein translocase subunit SecF [K03074]
- KR49_08005: preprotein translocase subunit SecE [K03073]
- KR49_06165: preprotein translocase subunit SecG [K03075]
- KR49_10855: preprotein translocase subunit SecY [K03076]
- KR49_11960: preprotein translocase subunit YidC [K03217]
- secA (KR49_09410): preprotein translocase subunit SecA [K03070; EC 7.4.2.8]
- KR49_08965: cell division protein FtsY [K03110]
- KR49_13725: signal recognition particle protein Srp54 [K03106; EC 3.6.5.4]
- KR49_10295: primosome subunit DnaD [K03116]
- KR49_12230: preprotein translocase subunit TatC [K03118]

This pathway is Bacterial secretion system - Synechococcus sp. KORDI-49.
KEGG pathway synr03070
Class: Environmental Information Processing > Membrane transport

Gram-negative bacteria secrete a wide range of proteins whose functions include biogenesis of organelles, such as pilli and flagella, nutrient acquisition, virulence, and efflux of drugs and other toxins. Six distinct secretion systems have been shown to mediate protein export through the inner and outer membranes of Gram-negative bacteria. These pathways are highly conserved throughout the Gram-negative bacterial species. In Gram-positive bacteria, secreted proteins are commonly translocated across the single membrane by the Sec pathway or the two-arginine (Tat) pathway.
